Pathway: Biosynthesis of amino acids - Arcobacter suis
KEGG pathway asui01230
Organism: Arcobacter suis (Prokaryotes > Bacteria > Campylobacterota > Arcobacter)
Projected from a reference pathway through KEGG orthologs, so not all of it need apply to this organism.
Class: Pathway map

This map presents a modular architecture of the biosynthesis pathways of twenty amino acids, which may be viewed as consisting of the core part and its extensions. The core part is the KEGG module for conversion of three-carbon compounds from glyceraldehyde-3P to pyruvate, together with the pathways around serine and glycine. This KEGG module is the most conserved one in the KEGG MODULE database and is found in almost all the completely sequenced genomes. The extensions are the pathways containing the reaction modules RM001, RM033, RM032, and RM002 for biosynthesis of branched-chain amino acids (left) and basic amino acids (bottom), and the pathways for biosynthesis of histidine and aromatic amino acids (top right). It is interesting to note that the so-called essential amino acids that cannot be synthesized in human and other organisms generally appear in these extensions. Furthermore, the bottom extension of basic amino acids appears to be most divergent containing multiple pathways for lysine biosynthesis and multiple gene sets for arginine biosynthesis.

Valine/isoleucine biosynthesis, pyruvate => valine / 2-oxobutanoate => isoleucine (module M00019, complete in this genome)
Step 1: Pyruvate => (S)-2-Acetolactate. (S)-2-Acetolactate + CO2 <=> 2 Pyruvate (R00226, EC 2.2.1.6). Catalysed by acetolactate synthase I/II/III large subunit: ilvI (ASUIS_1270), als (ASUIS_2569); acetolactate synthase I/III small subunit: ilvH (ASUIS_1271).
Step 2: (S)-2-Acetolactate <=> 3-Hydroxy-3-methyl-2-oxobutanoic acid (R05071, EC 1.1.1.86). Catalysed by ketol-acid reductoisomerase: ilvC (ASUIS_0310).
Step 3: 3-Hydroxy-3-methyl-2-oxobutanoic acid => (R)-2,3-Dihydroxy-3-methylbutanoate. (R)-2,3-Dihydroxy-3-methylbutanoate + NADP+ <=> 3-Hydroxy-3-methyl-2-oxobutanoic acid + NADPH + H+ (R04440, EC 1.1.1.86). Catalysed by ketol-acid reductoisomerase: ilvC.
- Alternative to steps 2-3: (S)-2-Acetolactate => (R)-2,3-Dihydroxy-3-methylbutanoate. (R)-2,3-Dihydroxy-3-methylbutanoate + NADP+ <=> (S)-2-Acetolactate + NADPH + H+ (R04439, EC 1.1.1.86). Catalysed by ketol-acid reductoisomerase: ilvC.
Step 4: (R)-2,3-Dihydroxy-3-methylbutanoate => 3-Methyl-2-oxobutanoic acid. (R)-2,3-Dihydroxy-3-methylbutanoate <=> 3-Methyl-2-oxobutanoic acid + H2O (R04441, EC 4.2.1.9). Catalysed by dihydroxy-acid dehydratase: ilvD (ASUIS_2405).
Step 5: 3-Methyl-2-oxobutanoic acid <=> L-Valine. L-Valine + 2-Oxoglutarate <=> 3-Methyl-2-oxobutanoic acid + L-Glutamate (R01214, EC 2.6.1.42). Catalysed by branched-chain amino acid aminotransferase: ilvE (ASUIS_0156).
Step 6: New starting compound: 2-Oxobutanoate => (S)-2-Aceto-2-hydroxybutanoate. Pyruvate + 2-Oxobutanoate <=> (S)-2-Aceto-2-hydroxybutanoate + CO2 (R08648, EC 2.2.1.6). Catalysed by acetolactate synthase I/II/III large subunit: ilvI, als; acetolactate synthase I/III small subunit: ilvH.
Step 7: (S)-2-Aceto-2-hydroxybutanoate <=> (R)-3-Hydroxy-3-methyl-2-oxopentanoate (R05069, EC 1.1.1.86). Catalysed by ketol-acid reductoisomerase: ilvC.
Step 8: (R)-3-Hydroxy-3-methyl-2-oxopentanoate => (R)-2,3-Dihydroxy-3-methylpentanoate. (R)-2,3-Dihydroxy-3-methylpentanoate + NADP+ <=> (R)-3-Hydroxy-3-methyl-2-oxopentanoate + NADPH + H+ (R05068, EC 1.1.1.86). Catalysed by ketol-acid reductoisomerase: ilvC.
Step 9: (R)-2,3-Dihydroxy-3-methylpentanoate => (S)-3-Methyl-2-oxopentanoic acid. (R)-2,3-Dihydroxy-3-methylpentanoate <=> (S)-3-Methyl-2-oxopentanoic acid + H2O (R05070, EC 4.2.1.9). Catalysed by dihydroxy-acid dehydratase: ilvD.
Step 10: (S)-3-Methyl-2-oxopentanoic acid <=> L-Isoleucine. L-Isoleucine + 2-Oxoglutarate <=> (S)-3-Methyl-2-oxopentanoic acid + L-Glutamate (R02199, EC 2.6.1.42). Catalysed by branched-chain amino acid aminotransferase: ilvE.

Lysine biosynthesis, succinyl-DAP pathway, aspartate => lysine (module M00016, complete in this genome)
Step 1: L-Aspartate => 4-Phospho-L-aspartate. ATP + L-Aspartate <=> ADP + 4-Phospho-L-aspartate (R00480, EC 2.7.2.4). Catalysed by aspartate kinase: lysC (ASUIS_1306).
Step 2: 4-Phospho-L-aspartate => L-Aspartate 4-semialdehyde. L-Aspartate 4-semialdehyde + Orthophosphate + NADP+ <=> 4-Phospho-L-aspartate + NADPH + H+ (R02291, EC 1.2.1.11). Catalysed by aspartate-semialdehyde dehydrogenase: asd (ASUIS_2049).
Step 3: L-Aspartate 4-semialdehyde => (2S,4S)-4-Hydroxy-2,3,4,5-tetrahydrodipicolinate. L-Aspartate 4-semialdehyde + Pyruvate <=> (2S,4S)-4-Hydroxy-2,3,4,5-tetrahydrodipicolinate + H2O (R10147, EC 4.3.3.7). Catalysed by 4-hydroxy-tetrahydrodipicolinate synthase: dapA (ASUIS_1700).
Step 4: (2S,4S)-4-Hydroxy-2,3,4,5-tetrahydrodipicolinate => 2,3,4,5-Tetrahydrodipicolinate. 2,3,4,5-Tetrahydrodipicolinate + NAD+ + H2O <=> (2S,4S)-4-Hydroxy-2,3,4,5-tetrahydrodipicolinate + NADH + H+ (R04198, EC 1.17.1.8). Catalysed by 4-hydroxy-tetrahydrodipicolinate reductase: dapB (ASUIS_2353). Alternatively: 2,3,4,5-Tetrahydrodipicolinate + NADP+ + H2O <=> (2S,4S)-4-Hydroxy-2,3,4,5-tetrahydrodipicolinate + NADPH + H+ (R04199, EC 1.17.1.8). Catalysed by 4-hydroxy-tetrahydrodipicolinate reductase: dapB.
Step 5: 2,3,4,5-Tetrahydrodipicolinate => N-Succinyl-2-L-amino-6-oxoheptanedioate. Succinyl-CoA + 2,3,4,5-Tetrahydrodipicolinate + H2O <=> CoA + N-Succinyl-2-L-amino-6-oxoheptanedioate (R04365, EC 2.3.1.117). Catalysed by 2,3,4,5-tetrahydropyridine-2,6-dicarboxylate N-succinyltransferase: dapD (ASUIS_1132).
Step 6: N-Succinyl-2-L-amino-6-oxoheptanedioate => N-Succinyl-LL-2,6-diaminoheptanedioate. N-Succinyl-LL-2,6-diaminoheptanedioate + 2-Oxoglutarate <=> N-Succinyl-2-L-amino-6-oxoheptanedioate + L-Glutamate (R04475, EC 2.6.1.17). Catalysed by acetylornithine/N-succinyldiaminopimelate aminotransferase: argD (ASUIS_0333), argDII (ASUIS_1012).
Step 7: N-Succinyl-LL-2,6-diaminoheptanedioate => LL-2,6-Diaminoheptanedioate. N-Succinyl-LL-2,6-diaminoheptanedioate + H2O <=> Succinate + LL-2,6-Diaminoheptanedioate (R02734, EC 3.5.1.18). Catalysed by succinyl-diaminopimelate desuccinylase: dapE (ASUIS_1206).
Step 8: LL-2,6-Diaminoheptanedioate <=> meso-2,6-Diaminoheptanedioate (R02735, EC 5.1.1.7). Catalysed by diaminopimelate epimerase: dapF (ASUIS_0132).
Step 9: meso-2,6-Diaminoheptanedioate => L-Lysine. meso-2,6-Diaminoheptanedioate <=> L-Lysine + CO2 (R00451, EC 4.1.1.20). Catalysed by diaminopimelate decarboxylase: lysA (ASUIS_2377).

Methionine biosynthesis, aspartate => homoserine => methionine (module M00017, complete in this genome)
Step 1: L-Aspartate => 4-Phospho-L-aspartate. Reaction R00480 (lysC), as in step 1 of module M00016.
Step 2: 4-Phospho-L-aspartate => L-Aspartate 4-semialdehyde. Reaction R02291 (asd), as in step 2 of module M00016.
Step 3: L-Aspartate 4-semialdehyde => L-Homoserine. L-Homoserine + NAD+ <=> L-Aspartate 4-semialdehyde + NADH + H+ (R01773, EC 1.1.1.3). Catalysed by homoserine dehydrogenase: hom (ASUIS_0119). Alternatively: L-Homoserine + NADP+ <=> L-Aspartate 4-semialdehyde + NADPH + H+ (R01775, EC 1.1.1.3). Catalysed by homoserine dehydrogenase: hom.
Step 4: L-Homoserine => O-Succinyl-L-homoserine. Succinyl-CoA + L-Homoserine <=> CoA + O-Succinyl-L-homoserine (R01777, EC 2.3.1.46). Catalysed by homoserine O-acetyltransferase/O-succinyltransferase: metX (ASUIS_1541).
Step 5: O-Succinyl-L-homoserine => L-Cystathionine. O-Succinyl-L-homoserine + L-Cysteine <=> L-Cystathionine + Succinate (R03260, EC 2.5.1.48). Catalysed by cystathionine gamma-synthase: ASUIS_1940.
Step 6: From the product of step 3: L-Homoserine => O-Phospho-L-homoserine. ATP + L-Homoserine <=> ADP + O-Phospho-L-homoserine (R01771, EC 2.7.1.39). Catalysed by homoserine kinase: thrB (ASUIS_2326).
Step 7: O-Phospho-L-homoserine => L-Cystathionine. Reaction R13363. No gene is listed for this step.
Step 8: L-Cystathionine => L-Homocysteine. L-Cystathionine + H2O <=> L-Homocysteine + Ammonia + Pyruvate (R01286, EC 4.4.1.13). Catalysed by cysteine-S-conjugate beta-lyase: metC (ASUIS_1939); cysteine-S-conjugate beta-lyase: ASUIS_0404.
Step 9: L-Homocysteine => L-Methionine. 5-Methyltetrahydrofolate + L-Homocysteine <=> Tetrahydrofolate + L-Methionine (R00946, EC 2.1.1.13). Catalysed by 5-methyltetrahydrofolate--homocysteine methyltransferase: metH (ASUIS_0159). Alternatively: 5-Methyltetrahydropteroyltri-L-glutamate + L-Homocysteine <=> Tetrahydropteroyltri-L-glutamate + L-Methionine (R04405, EC 2.1.1.14). Catalysed by 5-methyltetrahydropteroyltriglutamate--homocysteine methyltransferase: metE (ASUIS_2292).

Histidine biosynthesis, PRPP => histidine (module M00026, complete in this genome)
Step 1: 5-Phospho-alpha-D-ribose 1-diphosphate => 1-(5-Phospho-D-ribosyl)-ATP. 1-(5-Phospho-D-ribosyl)-ATP + Diphosphate <=> ATP + 5-Phospho-alpha-D-ribose 1-diphosphate (R01071, EC 2.4.2.17). Catalysed by ATP phosphoribosyltransferase: hisG(S) (ASUIS_0410).
Step 2: 1-(5-Phospho-D-ribosyl)-ATP => Phosphoribosyl-AMP. 1-(5-Phospho-D-ribosyl)-ATP + H2O <=> Phosphoribosyl-AMP + Diphosphate (R04035, EC 3.6.1.31). Catalysed by phosphoribosyl-AMP cyclohydrolase / phosphoribosyl-ATP pyrophosphohydrolase: hisIE (ASUIS_0153).
Step 3: Phosphoribosyl-AMP => 5-(5-Phospho-D-ribosylaminoformimino)-1-(5-phosphoribosyl)-imidazole-4-carboxamide. Phosphoribosyl-AMP + H2O <=> 5-(5-Phospho-D-ribosylaminoformimino)-1-(5-phosphoribosyl)-imidazole-4-carboxamide (R04037, EC 3.5.4.19). Catalysed by phosphoribosyl-AMP cyclohydrolase / phosphoribosyl-ATP pyrophosphohydrolase: hisIE.
Step 4: 5-(5-Phospho-D-ribosylaminoformimino)-1-(5-phosphoribosyl)-imidazole-4-carboxamide <=> N-(5'-Phospho-D-1'-ribulosylformimino)-5-amino-1-(5''-phospho-D-ribosyl)-4-imidazolecarboxamide (R04640, EC 5.3.1.16). Catalysed by phosphoribosylformimino-5-aminoimidazole carboxamide ribotide isomerase: hisA (ASUIS_0591).
Step 5: N-(5'-Phospho-D-1'-ribulosylformimino)-5-amino-1-(5''-phospho-D-ribosyl)-4-imidazolecarboxamide => D-erythro-1-(Imidazol-4-yl)glycerol 3-phosphate. N-(5'-Phospho-D-1'-ribulosylformimino)-5-amino-1-(5''-phospho-D-ribosyl)-4-imidazolecarboxamide + L-Glutamine <=> D-erythro-1-(Imidazol-4-yl)glycerol 3-phosphate + 1-(5'-Phosphoribosyl)-5-amino-4-imidazolecarboxamide + L-Glutamate (R04558, EC 4.3.2.10). Catalysed by imidazole glycerol-phosphate synthase subunit HisF: hisF (ASUIS_0104); imidazole glycerol-phosphate synthase subunit HisH: hisH (ASUIS_0593).
Step 6: D-erythro-1-(Imidazol-4-yl)glycerol 3-phosphate => 3-(Imidazol-4-yl)-2-oxopropyl phosphate. D-erythro-1-(Imidazol-4-yl)glycerol 3-phosphate <=> 3-(Imidazol-4-yl)-2-oxopropyl phosphate + H2O (R03457, EC 4.2.1.19). Catalysed by imidazoleglycerol-phosphate dehydratase: hisB (ASUIS_1574).
Step 7: 3-(Imidazol-4-yl)-2-oxopropyl phosphate => L-Histidinol phosphate. L-Histidinol phosphate + 2-Oxoglutarate <=> 3-(Imidazol-4-yl)-2-oxopropyl phosphate + L-Glutamate (R03243, EC 2.6.1.9). Catalysed by histidinol-phosphate aminotransferase: ASUIS_1920, hisC (ASUIS_2375).
Step 8: L-Histidinol phosphate => L-Histidinol. L-Histidinol phosphate + H2O <=> L-Histidinol + Orthophosphate (R03013, EC 3.1.3.15). Catalysed by histidinol-phosphatase (PHP family): hisJ (ASUIS_2249).
Step 9: L-Histidinol => L-Histidinal. L-Histidinol + NAD+ <=> L-Histidinal + NADH + H+ (R03012, EC 1.1.1.23). Catalysed by histidinol dehydrogenase: hisD (ASUIS_0462).
Step 10: L-Histidinal => L-Histidine. L-Histidinal + H2O + NAD+ <=> L-Histidine + NADH + H+ (R01163, EC 1.1.1.23). Catalysed by histidinol dehydrogenase: hisD.

Shikimate pathway, phosphoenolpyruvate + erythrose-4P => chorismate (module M00022, complete in this genome)
Step 1: Phosphoenolpyruvate + D-Erythrose 4-phosphate => 2-Dehydro-3-deoxy-D-arabino-heptonate 7-phosphate. Phosphoenolpyruvate + D-Erythrose 4-phosphate + H2O <=> 2-Dehydro-3-deoxy-D-arabino-heptonate 7-phosphate + Orthophosphate (R01826, EC 2.5.1.54). Catalysed by 3-deoxy-7-phosphoheptulonate synthase: aroG (ASUIS_0299).
Step 2: 2-Dehydro-3-deoxy-D-arabino-heptonate 7-phosphate => 3-Dehydroquinate. 2-Dehydro-3-deoxy-D-arabino-heptonate 7-phosphate <=> 3-Dehydroquinate + Orthophosphate (R03083, EC 4.2.3.4). Catalysed by 3-dehydroquinate synthase: aroB (ASUIS_1194).
Step 3: 3-Dehydroquinate => 3-Dehydroshikimate. 3-Dehydroquinate <=> 3-Dehydroshikimate + H2O (R03084, EC 4.2.1.10). Catalysed by 3-dehydroquinate dehydratase II: aroD (ASUIS_0603).
Step 4: 3-Dehydroshikimate => Shikimate. Shikimate + NADP+ <=> 3-Dehydroshikimate + NADPH + H+ (R02413, EC 1.1.1.25). Catalysed by shikimate dehydrogenase: aroE (ASUIS_1248).
Step 5: Shikimate => Shikimate 3-phosphate. ATP + Shikimate <=> ADP + Shikimate 3-phosphate (R02412, EC 2.7.1.71). Catalysed by shikimate kinase: aroK (ASUIS_0461).
Step 6: Shikimate 3-phosphate => 5-O-(1-Carboxyvinyl)-3-phosphoshikimate. Phosphoenolpyruvate + Shikimate 3-phosphate <=> Orthophosphate + 5-O-(1-Carboxyvinyl)-3-phosphoshikimate (R03460, EC 2.5.1.19). Catalysed by 3-phosphoshikimate 1-carboxyvinyltransferase: aroA (ASUIS_2316).
Step 7: 5-O-(1-Carboxyvinyl)-3-phosphoshikimate => Chorismate. 5-O-(1-Carboxyvinyl)-3-phosphoshikimate <=> Chorismate + Orthophosphate (R01714, EC 4.2.3.5). Catalysed by chorismate synthase: aroC (ASUIS_1848).

Tryptophan biosynthesis, chorismate => tryptophan (module M00023, complete in this genome)
Step 1: Chorismate => Anthranilate. Chorismate + Ammonia <=> Anthranilate + Pyruvate + H2O (R00985, EC 4.1.3.27). Catalysed by anthranilate synthase component I: trpE (ASUIS_0749); anthranilate synthase component II: trpG (ASUIS_2267). Alternatively: Chorismate + L-Glutamine <=> Anthranilate + Pyruvate + L-Glutamate (R00986, EC 4.1.3.27). Catalysed by anthranilate synthase component I: trpE; anthranilate synthase component II: trpG.
Step 2: Anthranilate => N-(5-Phospho-D-ribosyl)anthranilate. N-(5-Phospho-D-ribosyl)anthranilate + Diphosphate <=> Anthranilate + 5-Phospho-alpha-D-ribose 1-diphosphate (R01073, EC 2.4.2.18). Catalysed by anthranilate phosphoribosyltransferase: ASUIS_0441, trpD (ASUIS_1380).
Step 3: N-(5-Phospho-D-ribosyl)anthranilate <=> 1-(2-Carboxyphenylamino)-1-deoxy-D-ribulose 5-phosphate (R03509, EC 5.3.1.24). Catalysed by phosphoribosylanthranilate isomerase: trpF (ASUIS_1718).
Step 4: 1-(2-Carboxyphenylamino)-1-deoxy-D-ribulose 5-phosphate => Indoleglycerol phosphate. 1-(2-Carboxyphenylamino)-1-deoxy-D-ribulose 5-phosphate <=> Indoleglycerol phosphate + CO2 + H2O (R03508, EC 4.1.1.48). Catalysed by indole-3-glycerol phosphate synthase: trpC (ASUIS_1708).
Step 5: Indoleglycerol phosphate => L-Tryptophan. L-Serine + Indoleglycerol phosphate <=> L-Tryptophan + D-Glyceraldehyde 3-phosphate + H2O (R02722, EC 4.2.1.20). Catalysed by tryptophan synthase alpha chain: trpA (ASUIS_2537); tryptophan synthase beta chain: trpB1 (ASUIS_0760), trpB2 (ASUIS_1393).

Glycolysis, core module involving three-carbon compounds (module M00002, complete in this genome)
Step 1: Glycerone phosphate <=> D-Glyceraldehyde 3-phosphate. D-Glyceraldehyde 3-phosphate <=> Glycerone phosphate (R01015, EC 5.3.1.1). Catalysed by triosephosphate isomerase (TIM): tpiA (ASUIS_2379).
Step 2: D-Glyceraldehyde 3-phosphate <=> 3-Phospho-D-glyceroyl phosphate. D-Glyceraldehyde 3-phosphate + Orthophosphate + NAD+ <=> 3-Phospho-D-glyceroyl phosphate + NADH + H+ (R01061, EC 1.2.1.12). Catalysed by glyceraldehyde 3-phosphate dehydrogenase (phosphorylating): ASUIS_0136, gapA (ASUIS_2381).
Step 3: 3-Phospho-D-glyceroyl phosphate <=> 3-Phospho-D-glycerate. ATP + 3-Phospho-D-glycerate <=> ADP + 3-Phospho-D-glyceroyl phosphate (R01512, EC 2.7.2.3). Catalysed by phosphoglycerate kinase: pgk (ASUIS_2380).
Step 4: 3-Phospho-D-glycerate <=> 2-Phospho-D-glycerate. 2-Phospho-D-glycerate <=> 3-Phospho-D-glycerate (R01518, EC 5.4.2.12). Catalysed by 2,3-bisphosphoglycerate-independent phosphoglycerate mutase: pgm (ASUIS_2245).
Step 5: 2-Phospho-D-glycerate <=> Phosphoenolpyruvate. 2-Phospho-D-glycerate <=> Phosphoenolpyruvate + H2O (R00658, EC 4.2.1.11). Catalysed by enolase 1/2/3: eno (ASUIS_2474).
Step 6: Phosphoenolpyruvate => Pyruvate. ATP + Pyruvate <=> ADP + Phosphoenolpyruvate (R00200, EC 2.7.1.40). Catalysed by pyruvate kinase: pykF (ASUIS_0331).

Ornithine biosynthesis, glutamate => ornithine (module M00028, complete in this genome)
Step 1: L-Glutamate => N-Acetyl-L-glutamate. Acetyl-CoA + L-Glutamate <=> CoA + N-Acetyl-L-glutamate (R00259, EC 2.3.1.1). Catalysed by amino-acid N-acetyltransferase: ASUIS_1569; glutamate N-acetyltransferase / amino-acid N-acetyltransferase: argJ (ASUIS_2058).
Step 2: N-Acetyl-L-glutamate => N-Acetyl-L-glutamate 5-phosphate. ATP + N-Acetyl-L-glutamate <=> ADP + N-Acetyl-L-glutamate 5-phosphate (R02649, EC 2.7.2.8). Catalysed by acetylglutamate kinase: argB (ASUIS_2297).
Step 3: N-Acetyl-L-glutamate 5-phosphate => N-Acetyl-L-glutamate 5-semialdehyde. N-Acetyl-L-glutamate 5-semialdehyde + Orthophosphate + NADP+ <=> N-Acetyl-L-glutamate 5-phosphate + NADPH + H+ (R03443, EC 1.2.1.38). Catalysed by N-acetyl-gamma-glutamyl-phosphate reductase: argC (ASUIS_0724), argCII (ASUIS_1597).
Step 4: N-Acetyl-L-glutamate 5-semialdehyde => N-Acetylornithine. N-Acetylornithine + 2-Oxoglutarate <=> N-Acetyl-L-glutamate 5-semialdehyde + L-Glutamate (R02283, EC 2.6.1.11). Catalysed by acetylornithine/N-succinyldiaminopimelate aminotransferase: argD, argDII.
Step 5: N-Acetylornithine => L-Ornithine. N-Acetylornithine + L-Glutamate <=> L-Ornithine + N-Acetyl-L-glutamate (R02282, EC 2.3.1.35). Catalysed by glutamate N-acetyltransferase / amino-acid N-acetyltransferase: argJ.

Pentose phosphate pathway, non-oxidative phase, fructose-6P => ribose-5P (module M00007, complete in this genome)
Step 1: D-Fructose 6-phosphate + D-Glyceraldehyde 3-phosphate <=> D-Erythrose 4-phosphate + D-Xylulose 5-phosphate (R01067, EC 2.2.1.1). Catalysed by transketolase: tkt (ASUIS_0245).
Step 2: D-Erythrose 4-phosphate + D-Fructose 6-phosphate <=> Sedoheptulose 7-phosphate + D-Glyceraldehyde 3-phosphate. Sedoheptulose 7-phosphate + D-Glyceraldehyde 3-phosphate <=> D-Erythrose 4-phosphate + D-Fructose 6-phosphate (R08575, EC 2.2.1.2). Catalysed by transaldolase: tal (ASUIS_0298).
Step 3: Sedoheptulose 7-phosphate + D-Glyceraldehyde 3-phosphate <=> D-Ribose 5-phosphate + D-Xylulose 5-phosphate (R01641, EC 2.2.1.1). Catalysed by transketolase: tkt.
Step 4: D-Xylulose 5-phosphate <=> D-Ribulose 5-phosphate. D-Ribulose 5-phosphate <=> D-Xylulose 5-phosphate (R01529, EC 5.1.3.1). Catalysed by ribulose-phosphate 3-epimerase: rpe (ASUIS_1719).
Step 5: D-Ribulose 5-phosphate <=> D-Ribose 5-phosphate. D-Ribose 5-phosphate <=> D-Ribulose 5-phosphate (R01056, EC 5.3.1.6). Catalysed by ribose 5-phosphate isomerase B: rpiB (ASUIS_0733).

Citrate cycle, first carbon oxidation, oxaloacetate => 2-oxoglutarate (module M00010, complete in this genome)
Step 1: Oxaloacetate + Acetyl-CoA => Citrate. Citrate + CoA <=> Acetyl-CoA + H2O + Oxaloacetate (R00351, EC 2.3.3.1, 2.3.3.5). Catalysed by citrate synthase: gltA (ASUIS_0398); 2-methylcitrate synthase: prpC (ASUIS_0363).
Step 2: Citrate => Isocitrate. Citrate <=> cis-Aconitate + H2O (R01325, EC 4.2.1.3). Catalysed by aconitate hydratase 2 / 2-methylisocitrate dehydratase: acnB (ASUIS_1059). Then: Isocitrate <=> cis-Aconitate + H2O (R01900, EC 4.2.1.3). Catalysed by aconitate hydratase 2 / 2-methylisocitrate dehydratase: acnB. Alternatively: Citrate <=> Isocitrate (R01324, EC 4.2.1.3). Catalysed by aconitate hydratase 2 / 2-methylisocitrate dehydratase: acnB.
Step 3: Isocitrate => 2-Oxoglutarate. Isocitrate + NADP+ <=> Oxalosuccinate + NADPH + H+ (R01899, EC 1.1.1.42). Catalysed by isocitrate dehydrogenase: icd (ASUIS_1234). Then: Oxalosuccinate <=> 2-Oxoglutarate + CO2 (R00268, EC 1.1.1.42). Catalysed by isocitrate dehydrogenase: icd. Alternatively: Isocitrate + NADP+ <=> 2-Oxoglutarate + CO2 + NADPH + H+ (R00267, EC 1.1.1.42). Catalysed by isocitrate dehydrogenase: icd.

Proline biosynthesis, glutamate => proline (module M00015, complete in this genome)
Step 1: L-Glutamate => L-Glutamyl 5-phosphate. ATP + L-Glutamate <=> ADP + L-Glutamyl 5-phosphate (R00239, EC 2.7.2.11). Catalysed by glutamate 5-kinase: proB (ASUIS_1840).
Step 2: L-Glutamyl 5-phosphate => L-Glutamate 5-semialdehyde. L-Glutamate 5-semialdehyde + Orthophosphate + NADP+ <=> L-Glutamyl 5-phosphate + NADPH + H+ (R03313, EC 1.2.1.41). Catalysed by glutamate-5-semialdehyde dehydrogenase: proA (ASUIS_2018).
Step 3: L-Glutamate 5-semialdehyde => (S)-1-Pyrroline-5-carboxylate. L-Glutamate 5-semialdehyde <=> (S)-1-Pyrroline-5-carboxylate + H2O (R03314). Non-enzymatic.
Step 4: (S)-1-Pyrroline-5-carboxylate => L-Proline. L-Proline + NADP+ <=> (S)-1-Pyrroline-5-carboxylate + NADPH + H+ (R01251, EC 1.5.1.2). Catalysed by pyrroline-5-carboxylate reductase: proC (ASUIS_0689).

Arginine biosynthesis, ornithine => arginine (module M00844, complete in this genome)
Step 1: Carbamoyl phosphate + L-Ornithine => L-Citrulline. Carbamoyl phosphate + L-Ornithine <=> Orthophosphate + L-Citrulline (R01398, EC 2.1.3.3). Catalysed by ornithine carbamoyltransferase: argF (ASUIS_1347).
Step 2: L-Citrulline + L-Aspartate => N-(L-Arginino)succinate. ATP + L-Citrulline + L-Aspartate <=> AMP + Diphosphate + N-(L-Arginino)succinate (R01954, EC 6.3.4.5). Catalysed by argininosuccinate synthase: argG (ASUIS_1382).
Step 3: N-(L-Arginino)succinate => L-Arginine + Fumarate. N-(L-Arginino)succinate <=> Fumarate + L-Arginine (R01086, EC 4.3.2.1). Catalysed by argininosuccinate lyase: argH (ASUIS_0720).

Cysteine biosynthesis, serine => cysteine (module M00021, complete in this genome)
Step 1: L-Serine => O-Acetyl-L-serine. L-Serine + Acetyl-CoA <=> O-Acetyl-L-serine + CoA (R00586, EC 2.3.1.30). Catalysed by serine O-acetyltransferase: cysE (ASUIS_1588).
Step 2: O-Acetyl-L-serine + Hydrogen sulfide => L-Cysteine. O-Acetyl-L-serine + Hydrogen sulfide <=> L-Cysteine + Acetate (R00897, EC 2.5.1.47). Catalysed by cysteine synthase: cysK (ASUIS_2598).

Tyrosine biosynthesis, chorismate => HPP => tyrosine (module M00025, partly present)
Step 1: Chorismate <=> Prephenate (R01715, EC 5.4.99.5). Catalysed by chorismate mutase / prephenate dehydratase: pheA (ASUIS_2376).
Step 2: Prephenate => 3-(4-Hydroxyphenyl)pyruvate. Prephenate + NAD+ <=> 3-(4-Hydroxyphenyl)pyruvate + CO2 + NADH + H+ (R01728, EC 1.3.1.12). Catalysed by prephenate dehydrogenase: tyrA (ASUIS_1310).
Step 3: 3-(4-Hydroxyphenyl)pyruvate => L-Tyrosine. L-Tyrosine + 2-Oxoglutarate <=> 3-(4-Hydroxyphenyl)pyruvate + L-Glutamate (R00734, EC 2.6.1.1, 2.6.1.9). Catalysed by aspartate aminotransferase: aspB (ASUIS_1661); histidinol-phosphate aminotransferase: ASUIS_1920, hisC.

Isoleucine biosynthesis, pyruvate => 2-oxobutanoate (module M00535, partly present)
Step 1: Pyruvate => (R)-2-Methylmalate. Reaction R07399. No gene is listed for this step.
Step 2: (R)-2-Methylmalate => 2-Methylmaleate. (R)-2-Methylmalate <=> 2-Methylmaleate + H2O (R03896, EC 4.2.1.35). Catalysed by 3-isopropylmalate/(R)-2-methylmalate dehydratase large subunit: leuC (ASUIS_0201); 3-isopropylmalate/(R)-2-methylmalate dehydratase small subunit: leuD (ASUIS_1151).
Step 3: 2-Methylmaleate => D-erythro-3-Methylmalate. 2-Methylmaleate + H2O <=> D-erythro-3-Methylmalate (R03898, EC 4.2.1.35). Catalysed by 3-isopropylmalate/(R)-2-methylmalate dehydratase large subunit: leuC; 3-isopropylmalate/(R)-2-methylmalate dehydratase small subunit: leuD.
Step 4: D-erythro-3-Methylmalate => 2-Oxobutanoate. 2-Oxobutanoate + CO2 + NADH + H+ <=> D-erythro-3-Methylmalate + NAD+ (R00994, EC 1.1.1.85). Catalysed by 3-isopropylmalate dehydrogenase: leuB (ASUIS_1152).

Serine biosynthesis, glycerate-3P => serine (module M00020, partly present)
Step 1: 3-Phospho-D-glycerate <=> 3-Phosphonooxypyruvate. 3-Phospho-D-glycerate + NAD+ <=> 3-Phosphonooxypyruvate + NADH + H+ (R01513, EC 1.1.1.95). Catalysed by D-3-phosphoglycerate dehydrogenase / 2-oxoglutarate reductase: serA (ASUIS_2319).
Step 2: 3-Phosphonooxypyruvate <=> O-Phospho-L-serine. Reaction R04173. No gene is listed for this step.
Step 3: O-Phospho-L-serine => L-Serine. O-Phospho-L-serine + H2O <=> L-Serine + Orthophosphate (R00582, EC 3.1.3.3). Catalysed by phosphoserine phosphatase: serB (ASUIS_0297).

Further reactions
- L-Threonine => 2-Oxobutanoate. L-Threonine <=> 2-Oxobutanoate + Ammonia (R00996, EC 4.3.1.19). Catalysed by threonine dehydratase: ilvA (ASUIS_2293).
- L-Methionine => S-Adenosyl-L-methionine. Orthophosphate + Diphosphate + S-Adenosyl-L-methionine <=> ATP + L-Methionine + H2O (R00177, EC 2.5.1.6). Catalysed by S-adenosylmethionine synthetase: metK (ASUIS_0567).
- S-Ribosyl-L-homocysteine => L-Homocysteine. S-Ribosyl-L-homocysteine <=> (S)-4,5-Dihydroxypentane-2,3-dione + L-Homocysteine (R01291, EC 4.4.1.21). Catalysed by S-ribosylhomocysteine lyase: luxS (ASUIS_0168).
- O-Phospho-L-homoserine => L-Threonine. O-Phospho-L-homoserine + H2O <=> L-Threonine + Orthophosphate (R01466, EC 4.2.3.1). Catalysed by threonine synthase: thrC (ASUIS_2298).
- D-Fructose 1,6-bisphosphate <=> D-Glyceraldehyde 3-phosphate. D-Fructose 1,6-bisphosphate <=> Glycerone phosphate + D-Glyceraldehyde 3-phosphate (R01068, EC 4.1.2.13). Catalysed by fructose-bisphosphate aldolase, class II: fbaA (ASUIS_0450).
- Prephenate => Phenylpyruvate. Prephenate <=> Phenylpyruvate + H2O + CO2 (R01373, EC 4.2.1.51). Catalysed by chorismate mutase / prephenate dehydratase: pheA.
- Phenylpyruvate => L-Phenylalanine. L-Phenylalanine + 2-Oxoglutarate <=> Phenylpyruvate + L-Glutamate (R00694, EC 2.6.1.1, 2.6.1.9). Catalysed by aspartate aminotransferase: aspB; histidinol-phosphate aminotransferase: ASUIS_1920, hisC.
- L-Arogenate => L-Phenylalanine. L-Arogenate <=> L-Phenylalanine + H2O + CO2 (R00691, EC 4.2.1.51). Catalysed by chorismate mutase / prephenate dehydratase: pheA.
- D-Ribose 5-phosphate => 5-Phospho-alpha-D-ribose 1-diphosphate. ATP + D-Ribose 5-phosphate <=> AMP + 5-Phospho-alpha-D-ribose 1-diphosphate (R01049, EC 2.7.6.1). Catalysed by ribose-phosphate pyrophosphokinase: prs (ASUIS_0597).
- Pyruvate => Oxaloacetate. ATP + Pyruvate + HCO3- <=> ADP + Orthophosphate + Oxaloacetate (R00344, EC 6.4.1.1). Catalysed by pyruvate carboxylase subunit A: pycA (ASUIS_0705); pyruvate carboxylase subunit B: oadA1 (ASUIS_0229), oadA2 (ASUIS_1325).
- 3-Methyl-2-oxobutanoic acid => alpha-Isopropylmalate. alpha-Isopropylmalate + CoA <=> Acetyl-CoA + 3-Methyl-2-oxobutanoic acid + H2O (R01213, EC 2.3.3.13). Catalysed by 2-isopropylmalate synthase: leuA (ASUIS_0578), leuAII (ASUIS_1805).
- alpha-Isopropylmalate => (2R,3S)-3-Isopropylmalate. (2R,3S)-3-Isopropylmalate <=> alpha-Isopropylmalate (R10170, EC 4.2.1.33). Catalysed by 3-isopropylmalate/(R)-2-methylmalate dehydratase large subunit: leuC; 3-isopropylmalate/(R)-2-methylmalate dehydratase small subunit: leuD.
- (2R,3S)-3-Isopropylmalate => 4-Methyl-2-oxopentanoate. (2R,3S)-3-Isopropylmalate + NAD+ <=> 4-Methyl-2-oxopentanoate + CO2 + NADH + H+ (R10052, EC 1.1.1.85). Catalysed by 3-isopropylmalate dehydrogenase: leuB.
- L-Aspartate <=> Oxaloacetate. L-Aspartate + 2-Oxoglutarate <=> Oxaloacetate + L-Glutamate (R00355, EC 2.6.1.1). Catalysed by aspartate aminotransferase: aspB.
- L-Aspartate => L-Asparagine. ATP + L-Aspartate + L-Glutamine + H2O <=> AMP + Diphosphate + L-Asparagine + L-Glutamate (R00578, EC 6.3.5.4). Catalysed by asparagine synthase (glutamine-hydrolysing): asnBII1 (ASUIS_0091), asnBII2 (ASUIS_1996).
- L-Glutamate => L-Glutamine. ATP + L-Glutamate + Ammonia <=> ADP + Orthophosphate + L-Glutamine (R00253, EC 6.3.1.2). Catalysed by glutamine synthetase: glnA (ASUIS_2248).
- L-Glutamine => L-Glutamate. 2 L-Glutamate + NADP+ <=> L-Glutamine + 2-Oxoglutarate + NADPH + H+ (R00114, EC 1.4.1.13). Catalysed by glutamate synthase (NADPH) large chain: gltB (ASUIS_2089); glutamate synthase (NADPH) small chain: ASUIS_0070, gltD (ASUIS_2088).
- Glycine <=> L-Serine. 5,10-Methylenetetrahydrofolate + Glycine + H2O <=> Tetrahydrofolate + L-Serine (R00945, EC 2.1.2.1). Catalysed by glycine hydroxymethyltransferase: glyA1 (ASUIS_0751), glyA2 (ASUIS_1016).
- L-Serine => Pyruvate. L-Serine <=> Pyruvate + Ammonia (R00220, EC 4.3.1.19). Catalysed by threonine dehydratase: ilvA.
- (S)-1-Pyrroline-5-carboxylate => L-Proline. L-Proline + NAD+ <=> (S)-1-Pyrroline-5-carboxylate + NADH + H+ (R01248, EC 1.5.1.2). Catalysed by pyrroline-5-carboxylate reductase: proC.
- O-Phospho-L-serine => L-Cysteine. O-Phospho-L-serine + Hydrogen sulfide <=> L-Cysteine + Orthophosphate (R07274, EC 2.5.1.47). Catalysed by cysteine synthase: cysK.
- L-Histidinol => L-Histidine. L-Histidinol + 2 NAD+ + H2O <=> L-Histidine + 2 NADH + 2 H+ (R01158, EC 1.1.1.23). Catalysed by histidinol dehydrogenase: hisD.
- L-Leucine <=> 4-Methyl-2-oxopentanoate. L-Leucine + 2-Oxoglutarate <=> 4-Methyl-2-oxopentanoate + L-Glutamate (R01090, EC 2.6.1.42). Catalysed by branched-chain amino acid aminotransferase: ilvE.

Modules complete in this genome
- Valine/isoleucine biosynthesis, pyruvate => valine / 2-oxobutanoate => isoleucine (M00019)
- Cysteine biosynthesis, serine => cysteine (M00021)
- Shikimate pathway, phosphoenolpyruvate + erythrose-4P => chorismate (M00022)
- Tryptophan biosynthesis, chorismate => tryptophan (M00023)
- Histidine biosynthesis, PRPP => histidine (M00026)
- Ornithine biosynthesis, glutamate => ornithine (M00028)
- Citrate cycle, first carbon oxidation, oxaloacetate => 2-oxoglutarate (M00010)
- Glycolysis, core module involving three-carbon compounds (M00002)
- PRPP biosynthesis, ribose-5P => PRPP (M00005)
- Pentose phosphate pathway, non-oxidative phase, fructose-6P => ribose-5P (M00007)
- Proline biosynthesis, glutamate => proline (M00015)
- Lysine biosynthesis, succinyl-DAP pathway, aspartate => lysine (M00016)
- Methionine biosynthesis, aspartate => homoserine => methionine (M00017)
- Threonine biosynthesis, aspartate => homoserine => threonine (M00018)
- Isoleucine biosynthesis, threonine => 2-oxobutanoate => isoleucine (M00570)
- Leucine biosynthesis, 2-oxoisovalerate => 2-oxoisocaproate (M00432)
- Arginine biosynthesis, ornithine => arginine (M00844)
